A KEGG organism pathway
Organism: Mycobacterium avium subsp. avium (Prokaryotes > Bacteria > Actinomycetota > Mycobacterium)
The steps and any description are KEGG's general ones. This genome's genes are matched to them by orthology.
Only part of this genome's gene assignments is listed here.

Reactions
  L-Glutamate => L-Glutamyl 5-phosphate. ATP + L-Glutamate <=> ADP + L-Glutamyl 5-phosphate (R00239, EC 2.7.2.11). Catalysed by glutamate 5-kinase: proB (MAA44156_02580).
  L-Glutamyl 5-phosphate => L-Glutamate 5-semialdehyde. L-Glutamate 5-semialdehyde + Orthophosphate + NADP+ <=> L-Glutamyl 5-phosphate + NADPH + H+ (R03313, EC 1.2.1.41). Catalysed by glutamate-5-semialdehyde dehydrogenase: proA (MAA44156_02565).

The pathway described above: Carbapenem biosynthesis - Mycobacterium avium subsp. avium
KEGG pathway mavm00332
Class: Metabolism > Biosynthesis of other secondary metabolites
